# Biosynthesis of cofactors - Endosymbiont of Bathymodiolus septemdierum
KEGG pathway ebh01240
Organism: Endosymbiont of Bathymodiolus septemdierum (Prokaryotes > Bacteria > other Gammaproteobacteria > unclassified Gammaproteobacteria)
Genes are placed on KEGG's reference pathway by orthology. The organism may not use every step.
Class: Pathway map

Pimeloyl-ACP biosynthesis, BioC-BioH pathway, malonyl-ACP => pimeloyl-ACP (module M00572, complete in this genome)
1) Malonyl-[acyl-carrier protein] => Malonyl-[acp] methyl ester. S-Adenosyl-L-methionine + Malonyl-[acyl-carrier protein] <=> S-Adenosyl-L-homocysteine + Malonyl-[acp] methyl ester (R09543, EC 2.1.1.197). Catalysed by malonyl-CoA O-methyltransferase: bioC (BSEPE_0377).
2) Malonyl-[acp] methyl ester => 3-Ketoglutaryl-[acp] methyl ester. Malonyl-[acp] methyl ester + Malonyl-[acyl-carrier protein] <=> 3-Ketoglutaryl-[acp] methyl ester + CO2 + Acyl-carrier protein (R10115, EC 2.3.1.179, 2.3.1.41). Catalysed by 3-oxoacyl-[acyl-carrier-protein] synthase I: BSEPE_0137, BSEPE_1340; 3-oxoacyl-[acyl-carrier-protein] synthase II: fabF (BSEPE_0913).
3) 3-Ketoglutaryl-[acp] methyl ester => 3-Hydroxyglutaryl-[acp] methyl ester. 3-Ketoglutaryl-[acp] methyl ester + NADPH + H+ <=> 3-Hydroxyglutaryl-[acp] methyl ester + NADP+ (R10116, EC 1.1.1.100). Catalysed by 3-oxoacyl-[acyl-carrier protein] reductase: BSEPE_1291, BSEPE_1337.
4) 3-Hydroxyglutaryl-[acp] methyl ester => Enoylglutaryl-[acp] methyl ester. 3-Hydroxyglutaryl-[acp] methyl ester <=> Enoylglutaryl-[acp] methyl ester + H2O (R10117, EC 4.2.1.59). Catalysed by 3-hydroxyacyl-[acyl-carrier-protein] dehydratase: BSEPE_0902.
5) Enoylglutaryl-[acp] methyl ester => Glutaryl-[acp] methyl ester. Enoylglutaryl-[acp] methyl ester + NADPH + H+ <=> Glutaryl-[acp] methyl ester + NADP+ (R10118, EC 1.3.1.10). Catalysed by enoyl-[acyl-carrier protein] reductase I: fabI (BSEPE_0513).
6) Glutaryl-[acp] methyl ester => 3-Ketopimeloyl-[acp] methyl ester. Glutaryl-[acp] methyl ester + Malonyl-[acyl-carrier protein] <=> 3-Ketopimeloyl-[acp] methyl ester + CO2 + Acyl-carrier protein (R10119, EC 2.3.1.179, 2.3.1.41). Catalysed by 3-oxoacyl-[acyl-carrier-protein] synthase I: BSEPE_0137, BSEPE_1340; 3-oxoacyl-[acyl-carrier-protein] synthase II: fabF.
7) 3-Ketopimeloyl-[acp] methyl ester => 3-Hydroxypimeloyl-[acp] methyl ester. 3-Ketopimeloyl-[acp] methyl ester + NADPH + H+ <=> 3-Hydroxypimeloyl-[acp] methyl ester + NADP+ (R10120, EC 1.1.1.100). Catalysed by 3-oxoacyl-[acyl-carrier protein] reductase: BSEPE_1291, BSEPE_1337.
8) 3-Hydroxypimeloyl-[acp] methyl ester => Enoylpimeloyl-[acp] methyl ester. 3-Hydroxypimeloyl-[acp] methyl ester <=> Enoylpimeloyl-[acp] methyl ester + H2O (R10121, EC 4.2.1.59). Catalysed by 3-hydroxyacyl-[acyl-carrier-protein] dehydratase: BSEPE_0902.
9) Enoylpimeloyl-[acp] methyl ester => Pimeloyl-[acyl-carrier protein] methyl ester. Enoylpimeloyl-[acp] methyl ester + NADPH + H+ <=> Pimeloyl-[acyl-carrier protein] methyl ester + NADP+ (R10122, EC 1.3.1.10). Catalysed by enoyl-[acyl-carrier protein] reductase I: fabI.
10) Pimeloyl-[acyl-carrier protein] methyl ester => Pimeloyl-[acyl-carrier protein]. Pimeloyl-[acyl-carrier protein] methyl ester + H2O <=> Pimeloyl-[acyl-carrier protein] + Methanol (R09725, EC 3.1.1.85). Catalysed by pimeloyl-[acyl-carrier protein] methyl ester esterase: bioH (BSEPE_1222).

Heme biosynthesis, plants and bacteria, glutamate => heme (module M00121, complete in this genome)
1) L-Glutamate => L-Glutamyl-tRNA(Glu). tRNA(Glu) + L-Glutamate + ATP <=> L-Glutamyl-tRNA(Glu) + Diphosphate + AMP (R05578, EC 6.1.1.17). Catalysed by glutamyl-tRNA synthetase: gltX (BSEPE_0552).
2) L-Glutamyl-tRNA(Glu) => (S)-4-Amino-5-oxopentanoate. L-Glutamyl-tRNA(Glu) + NADPH + H+ <=> (S)-4-Amino-5-oxopentanoate + tRNA(Glu) + NADP+ (R04109, EC 1.2.1.70). Catalysed by glutamyl-tRNA reductase: hemA (BSEPE_1079).
3) (S)-4-Amino-5-oxopentanoate => 5-Aminolevulinate. 5-Aminolevulinate <=> (S)-4-Amino-5-oxopentanoate (R02272, EC 5.4.3.8). Catalysed by glutamate-1-semialdehyde 2,1-aminomutase: hemL (BSEPE_0341).
4) 5-Aminolevulinate => Porphobilinogen. 2 5-Aminolevulinate <=> Porphobilinogen + 2 H2O (R00036, EC 4.2.1.24). Catalysed by porphobilinogen synthase: hemB (BSEPE_0976).
5) Porphobilinogen => Hydroxymethylbilane. 4 Porphobilinogen + H2O <=> Hydroxymethylbilane + 4 Ammonia (R00084, EC 2.5.1.61). Catalysed by hydroxymethylbilane synthase: hemC (BSEPE_1147).
6) Hydroxymethylbilane => Uroporphyrinogen III. Hydroxymethylbilane <=> Uroporphyrinogen III + H2O (R03165, EC 4.2.1.75). Catalysed by uroporphyrinogen-III synthase: hemD (BSEPE_1244).
7) Uroporphyrinogen III => Coproporphyrinogen III. Uroporphyrinogen III <=> Coproporphyrinogen III + 4 CO2 (R03197, EC 4.1.1.37). Catalysed by uroporphyrinogen decarboxylase: hemE (BSEPE_1509).
8) Coproporphyrinogen III => Protoporphyrinogen IX. Coproporphyrinogen III + Oxygen <=> Protoporphyrinogen IX + 2 CO2 + 2 H2O (R03220, EC 1.3.3.3). Catalysed by coproporphyrinogen III oxidase: hemF (BSEPE_0959).
9) Protoporphyrinogen IX => Protoporphyrin. Reaction R03222 or R09489 or R12605. No gene is listed for this step.
10) Protoporphyrin => Heme. Protoporphyrin + Fe2+ <=> Heme + 2 H+ (R00310, EC 4.98.1.1). Catalysed by protoporphyrin/coproporphyrin ferrochelatase: hemH (BSEPE_0869).

Siroheme biosynthesis, glutamyl-tRNA => siroheme (module M00846, complete in this genome)
1) L-Glutamyl-tRNA(Glu) => (S)-4-Amino-5-oxopentanoate. Reaction R04109 (hemA), as in step 2 of module M00121.
2) (S)-4-Amino-5-oxopentanoate => 5-Aminolevulinate. Reaction R02272 (hemL), as in step 3 of module M00121.
3) 5-Aminolevulinate => Porphobilinogen. Reaction R00036 (hemB), as in step 4 of module M00121.
4) Porphobilinogen => Hydroxymethylbilane. Reaction R00084 (hemC), as in step 5 of module M00121.
5) Hydroxymethylbilane => Uroporphyrinogen III. Reaction R03165 (hemD), as in step 6 of module M00121.
6) Uroporphyrinogen III => Precorrin 2. 2 S-Adenosyl-L-methionine + Uroporphyrinogen III <=> 2 S-Adenosyl-L-homocysteine + Precorrin 2 (R03194, EC 2.1.1.107). Catalysed by uroporphyrin-III C-methyltransferase / precorrin-2 dehydrogenase / sirohydrochlorin ferrochelatase: cysG (BSEPE_0391).
7) Precorrin 2 => Sirohydrochlorin. Precorrin 2 + NAD+ <=> Sirohydrochlorin + NADH + H+ (R03947, EC 1.3.1.76). Catalysed by uroporphyrin-III C-methyltransferase / precorrin-2 dehydrogenase / sirohydrochlorin ferrochelatase: cysG.
8) Sirohydrochlorin => Siroheme. Siroheme + 2 H+ <=> Fe2+ + Sirohydrochlorin (R02864, EC 4.99.1.4). Catalysed by uroporphyrin-III C-methyltransferase / precorrin-2 dehydrogenase / sirohydrochlorin ferrochelatase: cysG.

NAD biosynthesis, aspartate => quinolinate => NAD (module M00115, complete in this genome)
1) L-Aspartate => Iminoaspartate. L-Aspartate + Oxygen <=> Iminoaspartate + Hydrogen peroxide (R00481, EC 1.4.3.16). Catalysed by L-aspartate oxidase: nadB (BSEPE_0155).
2) Iminoaspartate => Quinolinate. Quinolinate + 2 H2O + Orthophosphate <=> Iminoaspartate + Glycerone phosphate (R04292, EC 2.5.1.72). Catalysed by quinolinate synthase: nadA (BSEPE_0991).
3) Quinolinate => Nicotinate D-ribonucleotide. Nicotinate D-ribonucleotide + Diphosphate + CO2 <=> Quinolinate + 5-Phospho-alpha-D-ribose 1-diphosphate (R03348, EC 2.4.2.19). Catalysed by nicotinate-nucleotide pyrophosphorylase (carboxylating): nadC (BSEPE_1365).
4) Nicotinate D-ribonucleotide => Deamino-NAD+. ATP + Nicotinate D-ribonucleotide <=> Diphosphate + Deamino-NAD+ (R03005, EC 2.7.7.18). Catalysed by nicotinate-nucleotide adenylyltransferase: nadD (BSEPE_0595).
5) Deamino-NAD+ => NAD+. ATP + Deamino-NAD+ + L-Glutamine + H2O <=> AMP + Diphosphate + NAD+ + L-Glutamate (R00257, EC 6.3.5.1). Catalysed by NAD+ synthase (glutamine-hydrolysing): nadE (BSEPE_0862).

Coenzyme A biosynthesis, pantothenate => CoA (module M00120, complete in this genome)
1) Pantothenate => D-4'-Phosphopantothenate. ATP + Pantothenate <=> ADP + D-4'-Phosphopantothenate (R03018, EC 2.7.1.33). Catalysed by type III pantothenate kinase: coaX (BSEPE_0651).
2) D-4'-Phosphopantothenate => (R)-4'-Phosphopantothenoyl-L-cysteine. CTP + D-4'-Phosphopantothenate + L-Cysteine <=> CMP + Diphosphate + (R)-4'-Phosphopantothenoyl-L-cysteine (R04231, EC 6.3.2.5). Catalysed by phosphopantothenoylcysteine decarboxylase / phosphopantothenate---cysteine ligase: coaB (BSEPE_0448).
3) (R)-4'-Phosphopantothenoyl-L-cysteine => Pantetheine 4'-phosphate. (R)-4'-Phosphopantothenoyl-L-cysteine <=> Pantetheine 4'-phosphate + CO2 (R03269, EC 4.1.1.36). Catalysed by phosphopantothenoylcysteine decarboxylase / phosphopantothenate---cysteine ligase: coaB.
4) Pantetheine 4'-phosphate => Dephospho-CoA. ATP + Pantetheine 4'-phosphate <=> Diphosphate + Dephospho-CoA (R03035, EC 2.7.7.3). Catalysed by pantetheine-phosphate adenylyltransferase: coaD (BSEPE_1042).
5) Dephospho-CoA => CoA. ATP + Dephospho-CoA <=> ADP + CoA (R00130, EC 2.7.1.24). Catalysed by dephospho-CoA kinase: coaE (BSEPE_0093).

Biotin biosynthesis, pimeloyl-ACP/CoA => biotin (module M00123, complete in this genome)
1) Pimeloyl-[acyl-carrier protein] => 8-Amino-7-oxononanoate. Pimeloyl-[acyl-carrier protein] + L-Alanine <=> 8-Amino-7-oxononanoate + Acyl-carrier protein + CO2 (R10124, EC 2.3.1.47). Catalysed by 8-amino-7-oxononanoate synthase: bioF (BSEPE_1221).
2) New starting compound: Pimeloyl-CoA => 8-Amino-7-oxononanoate. Pimeloyl-CoA + L-Alanine <=> 8-Amino-7-oxononanoate + CoA + CO2 (R03210, EC 2.3.1.47). Catalysed by 8-amino-7-oxononanoate synthase: bioF.
3) 8-Amino-7-oxononanoate => 7,8-Diaminononanoate. S-Adenosyl-L-methionine + 8-Amino-7-oxononanoate <=> S-Adenosyl-4-methylthio-2-oxobutanoate + 7,8-Diaminononanoate (R03231, EC 2.6.1.62). Catalysed by adenosylmethionine---8-amino-7-oxononanoate aminotransferase: bioA (BSEPE_1331).
4) 7,8-Diaminononanoate => Dethiobiotin. ATP + 7,8-Diaminononanoate + CO2 <=> ADP + Orthophosphate + Dethiobiotin (R03182, EC 6.3.3.3). Catalysed by dethiobiotin synthetase: bioD (BSEPE_0010).
5) Dethiobiotin => Biotin. Dethiobiotin + Sulfur donor + 2 S-Adenosyl-L-methionine + 2 e- + 2 H+ <=> Biotin + 2 L-Methionine + 2 5'-Deoxyadenosine (R01078, EC 2.8.1.6). Catalysed by biotin synthase: bioB (BSEPE_0956).

Molybdenum cofactor biosynthesis, GTP => molybdenum cofactor (module M00880, complete in this genome)
1) GTP => (8S)-3',8-Cyclo-7,8-dihydroguanosine 5'-triphosphate. GTP + S-Adenosyl-L-methionine + Reduced acceptor <=> (8S)-3',8-Cyclo-7,8-dihydroguanosine 5'-triphosphate + 5'-Deoxyadenosine + L-Methionine + Acceptor (R09394, EC 4.1.99.22). Catalysed by GTP 3',8-cyclase: moaA (BSEPE_1051).
2) (8S)-3',8-Cyclo-7,8-dihydroguanosine 5'-triphosphate => Precursor Z. (8S)-3',8-Cyclo-7,8-dihydroguanosine 5'-triphosphate + H2O <=> Precursor Z + Diphosphate (R11372, EC 4.6.1.17). Catalysed by cyclic pyranopterin monophosphate synthase: moaC (BSEPE_1050).
3) Precursor Z => Molybdopterin. Precursor Z + 2 Thiocarboxy-[sulfur-carrier protein] <=> Molybdopterin + 2 Sulfur-carrier protein (R09395, EC 2.8.1.12). Catalysed by molybdopterin synthase catalytic subunit: moaE (BSEPE_1047).
4) Molybdopterin => Adenylated molybdopterin. ATP + Molybdopterin <=> Diphosphate + Adenylated molybdopterin (R09726, EC 2.7.7.75). Catalysed by molybdopterin adenylyltransferase: mogA (BSEPE_1054).
5) Adenylated molybdopterin => Molybdoenzyme molybdenum cofactor. Adenylated molybdopterin + Molybdate <=> Molybdoenzyme molybdenum cofactor + AMP + H2O (R09735, EC 2.10.1.1). Catalysed by molybdopterin molybdotransferase: moeA (BSEPE_1049).

Lipoic acid biosynthesis, plants and bacteria, octanoyl-ACP => dihydrolipoyl-E2/H (module M00881, complete in this genome)
1) Octanoyl-[acp] => [Lipoyl-carrier protein E2]-N6-octanoyl-L-lysine. Octanoyl-[acp] + Lipoyl-carrier protein E2 <=> [Lipoyl-carrier protein E2]-N6-octanoyl-L-lysine + Acyl-carrier protein (R12427, EC 2.3.1.181). Catalysed by lipoyl(octanoyl) transferase: lipB (BSEPE_0890).
2) [Lipoyl-carrier protein E2]-N6-octanoyl-L-lysine => Enzyme N6-(dihydrolipoyl)lysine. [Lipoyl-carrier protein E2]-N6-octanoyl-L-lysine + [Fe-S] cluster scaffold protein carrying a [4Fe-4S]2+ cluster + 2 S-Adenosyl-L-methionine + 2 Reduced [2Fe-2S] ferredoxin + 8 H+ <=> Enzyme N6-(dihydrolipoyl)lysine + [Fe-S] cluster scaffold protein + 2 Hydrogen sulfide + 4 Fe2+ + 2 L-Methionine + 2 5'-Deoxyadenosine + 2 Oxidized [2Fe-2S] ferredoxin (R12423, EC 2.8.1.8). Catalysed by lipoyl synthase: lipA (BSEPE_0891).
3) From the substrate of step 1: Octanoyl-[acp] => [Glycine cleavage system H]-N6-octanoyl-L-lysine. Octanoyl-[acp] + Glycine cleavage system H <=> [Glycine cleavage system H]-N6-octanoyl-L-lysine + Acyl-carrier protein (R12428, EC 2.3.1.181). Catalysed by lipoyl(octanoyl) transferase: lipB.
4) [Glycine cleavage system H]-N6-octanoyl-L-lysine => Dihydrolipoylprotein. [Glycine cleavage system H]-N6-octanoyl-L-lysine + [Fe-S] cluster scaffold protein carrying a [4Fe-4S]2+ cluster + 2 S-Adenosyl-L-methionine + 2 Reduced [2Fe-2S] ferredoxin + 8 H+ <=> Dihydrolipoylprotein + [Fe-S] cluster scaffold protein + 2 Hydrogen sulfide + 4 Fe2+ + 2 L-Methionine + 2 5'-Deoxyadenosine + 2 Oxidized [2Fe-2S] ferredoxin (R12424, EC 2.8.1.8). Catalysed by lipoyl synthase: lipA.

Riboflavin biosynthesis, plants and bacteria, GTP => riboflavin/FMN/FAD (module M00125, partly present)
1) GTP => 2,5-Diamino-6-(5-phospho-D-ribosylamino)pyrimidin-4(3H)-one. GTP + 4 H2O <=> Formate + 2,5-Diamino-6-(5-phospho-D-ribosylamino)pyrimidin-4(3H)-one + 2 Orthophosphate (R00425, EC 3.5.4.25). Catalysed by 3,4-dihydroxy 2-butanone 4-phosphate synthase / GTP cyclohydrolase II: ribB (BSEPE_0948).
2) 2,5-Diamino-6-(5-phospho-D-ribosylamino)pyrimidin-4(3H)-one => 5-Amino-6-(5'-phosphoribosylamino)uracil. 2,5-Diamino-6-(5-phospho-D-ribosylamino)pyrimidin-4(3H)-one + H2O <=> 5-Amino-6-(5'-phosphoribosylamino)uracil + Ammonia (R03459, EC 3.5.4.26). Catalysed by diaminohydroxyphosphoribosylaminopyrimidine deaminase / 5-amino-6-(5-phosphoribosylamino)uracil reductase: ribD (BSEPE_0449).
3) 5-Amino-6-(5'-phosphoribosylamino)uracil => 5-Amino-6-(5'-phospho-D-ribitylamino)uracil. 5-Amino-6-(5'-phospho-D-ribitylamino)uracil + NADP+ <=> 5-Amino-6-(5'-phosphoribosylamino)uracil + NADPH + H+ (R03458, EC 1.1.1.193). Catalysed by diaminohydroxyphosphoribosylaminopyrimidine deaminase / 5-amino-6-(5-phosphoribosylamino)uracil reductase: ribD.
4) 5-Amino-6-(5'-phospho-D-ribitylamino)uracil => 5-Amino-6-(1-D-ribitylamino)uracil. Reaction R07280. No gene is listed for this step.
5) New starting compound: D-Ribulose 5-phosphate => L-3,4-Dihydroxybutan-2-one 4-phosphate. D-Ribulose 5-phosphate <=> L-3,4-Dihydroxybutan-2-one 4-phosphate + Formate (R07281, EC 4.1.99.12). Catalysed by 3,4-dihydroxy 2-butanone 4-phosphate synthase / GTP cyclohydrolase II: ribB.
6) 5-Amino-6-(1-D-ribitylamino)uracil + L-3,4-Dihydroxybutan-2-one 4-phosphate => 6,7-Dimethyl-8-(D-ribityl)lumazine. 5-Amino-6-(1-D-ribitylamino)uracil + L-3,4-Dihydroxybutan-2-one 4-phosphate <=> 6,7-Dimethyl-8-(D-ribityl)lumazine + 2 H2O + Orthophosphate (R04457, EC 2.5.1.78). Catalysed by 6,7-dimethyl-8-ribityllumazine synthase: ribH (BSEPE_0947).
7) 6,7-Dimethyl-8-(D-ribityl)lumazine => Riboflavin. 2 6,7-Dimethyl-8-(D-ribityl)lumazine <=> Riboflavin + 5-Amino-6-(1-D-ribitylamino)uracil (R00066, EC 2.5.1.9). Catalysed by riboflavin synthase: ribE (BSEPE_0949).
8) Riboflavin => FMN. ATP + Riboflavin <=> ADP + FMN (R00549, EC 2.7.1.26). Catalysed by riboflavin kinase / FMN adenylyltransferase: ribF (BSEPE_0022).
9) FMN => FAD. ATP + FMN <=> Diphosphate + FAD (R00161, EC 2.7.7.2). Catalysed by riboflavin kinase / FMN adenylyltransferase: ribF.

Tetrahydrofolate biosynthesis, mediated by ribA and trpF, GTP => THF (module M00840, partly present)
1) GTP => 2,5-Diamino-6-(5-phospho-D-ribosylamino)pyrimidin-4(3H)-one. Reaction R00425 (ribB), as in step 1 of module M00125.
2) 2,5-Diamino-6-(5-phospho-D-ribosylamino)pyrimidin-4(3H)-one => Dihydroneopterin phosphate. Reaction R11072. No gene is listed for this step.
3) Dihydroneopterin phosphate => 7,8-Dihydroneopterin. Reaction R04621. No gene is listed for this step.
4) 7,8-Dihydroneopterin => 6-(Hydroxymethyl)-7,8-dihydropterin. 7,8-Dihydroneopterin <=> Glycolaldehyde + 6-(Hydroxymethyl)-7,8-dihydropterin (R03504, EC 4.1.2.25). Catalysed by 7,8-dihydroneopterin aldolase/epimerase/oxygenase: folB (BSEPE_0173).
5) 6-(Hydroxymethyl)-7,8-dihydropterin => 6-Hydroxymethyl-7,8-dihydropterin diphosphate. ATP + 6-(Hydroxymethyl)-7,8-dihydropterin <=> AMP + 6-Hydroxymethyl-7,8-dihydropterin diphosphate (R03503, EC 2.7.6.3). Catalysed by 2-amino-4-hydroxy-6-hydroxymethyldihydropteridine diphosphokinase: BSEPE_0174, BSEPE_0750.
6) From the product of step 4: 6-(Hydroxymethyl)-7,8-dihydropterin => Dihydropteroate. 6-(Hydroxymethyl)-7,8-dihydropterin + 4-Aminobenzoate <=> Dihydropteroate + H2O (R03066, EC 2.5.1.15). Catalysed by dihydropteroate synthase: folP (BSEPE_1315).
7) From the product of step 5: 6-Hydroxymethyl-7,8-dihydropterin diphosphate => Dihydropteroate. 6-Hydroxymethyl-7,8-dihydropterin diphosphate + 4-Aminobenzoate <=> Diphosphate + Dihydropteroate (R03067, EC 2.5.1.15). Catalysed by dihydropteroate synthase: folP.
8) Dihydropteroate => Dihydrofolate. ATP + Dihydropteroate + L-Glutamate <=> ADP + Orthophosphate + Dihydrofolate (R02237, EC 6.3.2.12, 6.3.2.17). Catalysed by dihydrofolate synthase / folylpolyglutamate synthase: folC (BSEPE_0144).
9) Dihydrofolate <=> Tetrahydrofolate. Tetrahydrofolate + NAD+ <=> Dihydrofolate + NADH + H+ (R00936, EC 1.5.1.3). Catalysed by dihydrofolate reductase: folA (BSEPE_1520). Alternatively: Tetrahydrofolate + NADP+ <=> Dihydrofolate + NADPH + H+ (R00939, EC 1.5.1.3). Catalysed by dihydrofolate reductase: folA.

De novo pyrimidine biosynthesis, glutamine (+ PRPP) => UMP (module M00051, partly present)
1) L-Glutamine => Carbamoyl phosphate. 2 ATP + L-Glutamine + HCO3- + H2O <=> 2 ADP + Orthophosphate + L-Glutamate + Carbamoyl phosphate (R00575, EC 6.3.5.5). Catalysed by carbamoyl-phosphate synthase large subunit: carB (BSEPE_1266); carbamoyl-phosphate synthase small subunit: carA (BSEPE_1268).
2) Carbamoyl phosphate => N-Carbamoyl-L-aspartate. Carbamoyl phosphate + L-Aspartate <=> Orthophosphate + N-Carbamoyl-L-aspartate (R01397, EC 2.1.3.2). Catalysed by aspartate carbamoyltransferase catalytic subunit: pyrB (BSEPE_0055).
3) N-Carbamoyl-L-aspartate => (S)-Dihydroorotate. (S)-Dihydroorotate + H2O <=> N-Carbamoyl-L-aspartate (R01993, EC 3.5.2.3). Catalysed by dihydroorotase: pyrC (BSEPE_0020).
4) (S)-Dihydroorotate => Orotate. (S)-Dihydroorotate + NAD+ <=> Orotate + H+ + NADH (R01869, EC 1.3.1.14). Catalysed by dihydroorotate dehydrogenase electron transfer subunit: BSEPE_0356; dihydroorotate dehydrogenase (NAD+) catalytic subunit: BSEPE_0009.
5) Orotate + 5-Phospho-alpha-D-ribose 1-diphosphate => Orotidine 5'-phosphate. Orotidine 5'-phosphate + Diphosphate <=> Orotate + 5-Phospho-alpha-D-ribose 1-diphosphate (R01870, EC 2.4.2.10). Catalysed by orotate phosphoribosyltransferase: pyrE (BSEPE_0148).
6) Orotidine 5'-phosphate => UMP. Orotidine 5'-phosphate <=> UMP + CO2 (R00965, EC 4.1.1.23). Catalysed by orotidine-5'-phosphate decarboxylase: pyrF (BSEPE_0720).

Ubiquinone biosynthesis, prokaryotes, chorismate (+ polyprenyl-PP) => ubiquinol (module M00117, partly present)
1) Chorismate <=> 4-Hydroxybenzoate. 4-Hydroxybenzoate + Pyruvate <=> Chorismate (R01302, EC 4.1.3.40). Catalysed by chorismate lyase: ubiC (BSEPE_0213).
2) 4-Hydroxybenzoate + all-trans-Polyprenyl diphosphate => 4-Hydroxy-3-polyprenylbenzoate. all-trans-Polyprenyl diphosphate + 4-Hydroxybenzoate <=> 4-Hydroxy-3-polyprenylbenzoate + Diphosphate (R05000, EC 2.5.1.39). Catalysed by 4-hydroxybenzoate polyprenyltransferase: ubiA (BSEPE_0108).
3) 4-Hydroxy-3-polyprenylbenzoate => 2-Polyprenylphenol. Reaction R04985. No gene is listed for this step.
4) 2-Polyprenylphenol => 2-Polyprenyl-6-hydroxyphenol. 2-Polyprenylphenol + NADPH + H+ + Oxygen <=> 2-Polyprenyl-6-hydroxyphenol + NADP+ + H2O (R08768, EC 1.14.13.240). Catalysed by 2-polyprenylphenol 6-hydroxylase: ubiF (BSEPE_1448).
5) 2-Polyprenyl-6-hydroxyphenol => 2-Polyprenyl-6-methoxyphenol. 2-Polyprenyl-6-hydroxyphenol + S-Adenosyl-L-methionine <=> 2-Polyprenyl-6-methoxyphenol + S-Adenosyl-L-homocysteine (R08769, EC 2.1.1.222). Catalysed by 2-polyprenyl-6-hydroxyphenyl methylase / 3-demethylubiquinone-9 3-methyltransferase: ubiG (BSEPE_0802).
6) 2-Polyprenyl-6-methoxyphenol => 2-Methoxy-6-all-trans-polyprenyl-1,4-benzoquinol. Reaction R12658. No gene is listed for this step.
7) 2-Methoxy-6-all-trans-polyprenyl-1,4-benzoquinol => 5-Methoxy-2-methyl-3-(all-trans-polyprenyl)benzene-1,4-diol. S-Adenosyl-L-methionine + 2-Methoxy-6-all-trans-polyprenyl-1,4-benzoquinol <=> S-Adenosyl-L-homocysteine + 5-Methoxy-2-methyl-3-(all-trans-polyprenyl)benzene-1,4-diol (R09737, EC 2.1.1.201). Catalysed by demethylmenaquinone methyltransferase / 2-methoxy-6-polyprenyl-1,4-benzoquinol methylase: ubiE (BSEPE_1462).
8) 5-Methoxy-2-methyl-3-(all-trans-polyprenyl)benzene-1,4-diol => 3-Demethylubiquinol. Reaction R12067. No gene is listed for this step.
9) 3-Demethylubiquinol => Ubiquinol. S-Adenosyl-L-methionine + 3-Demethylubiquinol <=> S-Adenosyl-L-homocysteine + Ubiquinol (R12657, EC 2.1.1.64). Catalysed by 2-polyprenyl-6-hydroxyphenyl methylase / 3-demethylubiquinone-9 3-methyltransferase: ubiG.

Pyridoxal phosphate biosynthesis, erythrose-4P => pyridoxal-P (module M00124, partly present)
1) D-Erythrose 4-phosphate <=> 4-Phospho-D-erythronate. Reaction R01825. No gene is listed for this step.
2) 4-Phospho-D-erythronate <=> 2-Oxo-3-hydroxy-4-phosphobutanoate. 4-Phospho-D-erythronate + NAD+ <=> 2-Oxo-3-hydroxy-4-phosphobutanoate + NADH + H+ (R04210, EC 1.1.1.290). Catalysed by erythronate-4-phosphate dehydrogenase: pdxB (BSEPE_0452).
3) 2-Oxo-3-hydroxy-4-phosphobutanoate <=> O-Phospho-4-hydroxy-L-threonine. O-Phospho-4-hydroxy-L-threonine + 2-Oxoglutarate <=> 2-Oxo-3-hydroxy-4-phosphobutanoate + L-Glutamate (R05085, EC 2.6.1.52). Catalysed by phosphoserine aminotransferase: serC (BSEPE_0768).
4) O-Phospho-4-hydroxy-L-threonine => 2-Amino-3-oxo-4-phosphonooxybutyrate. O-Phospho-4-hydroxy-L-threonine + NAD+ <=> 2-Amino-3-oxo-4-phosphonooxybutyrate + NADH + H+ (R05681, EC 1.1.1.262). Catalysed by 4-hydroxythreonine-4-phosphate dehydrogenase: pdxA (BSEPE_0894).
5) 2-Amino-3-oxo-4-phosphonooxybutyrate => 3-Amino-2-oxopropyl phosphate. 2-Amino-3-oxo-4-phosphonooxybutyrate <=> 3-Amino-2-oxopropyl phosphate + CO2 (R07406, EC 1.1.1.262). Catalysed by 4-hydroxythreonine-4-phosphate dehydrogenase: pdxA.
6) 3-Amino-2-oxopropyl phosphate => Pyridoxine phosphate. 3-Amino-2-oxopropyl phosphate + 1-Deoxy-D-xylulose 5-phosphate <=> Pyridoxine phosphate + Orthophosphate + 2 H2O (R05838, EC 2.6.99.2). Catalysed by pyridoxine 5-phosphate synthase: pdxJ (BSEPE_0798).
7) Pyridoxine phosphate => Pyridoxal phosphate. Pyridoxine phosphate + Oxygen <=> Hydrogen peroxide + Pyridoxal phosphate (R00278, EC 1.4.3.5). Catalysed by pyridoxamine 5'-phosphate oxidase: pdxH (BSEPE_0553).

Thiamine biosynthesis, prokaryotes, AIR (+ DXP/glycine) => TMP/TPP (module M00895, partly present)
1) Sulfur-carrier protein => Adenylyl-[sulfur-carrier protein]. Reaction R07459. No gene is listed for this step.
2) Adenylyl-[sulfur-carrier protein] => Thiocarboxy-[sulfur-carrier protein]. Reaction R07461. No gene is listed for this step.
3) New starting compound: Glycine => Iminoglycine. Glycine + Oxygen <=> Iminoglycine + Hydrogen peroxide (R07463, EC 1.4.3.19). Catalysed by glycine oxidase: thiO (BSEPE_0517).
4) 1-Deoxy-D-xylulose 5-phosphate + Iminoglycine + Thiocarboxy-[sulfur-carrier protein] => 2-[(2R,5Z)-2-Carboxy-4-methylthiazol-5(2H)-ylidene]ethyl phosphate. 1-Deoxy-D-xylulose 5-phosphate + Iminoglycine + Thiocarboxy-[sulfur-carrier protein] <=> 2-[(2R,5Z)-2-Carboxy-4-methylthiazol-5(2H)-ylidene]ethyl phosphate + Sulfur-carrier protein + 2 H2O (R10247, EC 2.8.1.10). Catalysed by thiazole synthase: BSEPE_1213.
5) 2-[(2R,5Z)-2-Carboxy-4-methylthiazol-5(2H)-ylidene]ethyl phosphate => 2-(2-Carboxy-4-methylthiazol-5-yl)ethyl phosphate. Reaction R09977. No gene is listed for this step.
6) New starting compound: Aminoimidazole ribotide => 4-Amino-2-methyl-5-(phosphooxymethyl)pyrimidine. Aminoimidazole ribotide + S-Adenosyl-L-methionine <=> 4-Amino-2-methyl-5-(phosphooxymethyl)pyrimidine + 5'-Deoxyadenosine + L-Methionine + Formate + CO (R03472, EC 4.1.99.17). Catalysed by phosphomethylpyrimidine synthase: thiC (BSEPE_0975).
7) 4-Amino-2-methyl-5-(phosphooxymethyl)pyrimidine => 4-Amino-5-hydroxymethyl-2-methylpyrimidine diphosphate. ATP + 4-Amino-2-methyl-5-(phosphooxymethyl)pyrimidine <=> ADP + 4-Amino-5-hydroxymethyl-2-methylpyrimidine diphosphate (R04509, EC 2.7.4.7). Catalysed by hydroxymethylpyrimidine/phosphomethylpyrimidine kinase: thiD (BSEPE_0176).
8) 4-Amino-5-hydroxymethyl-2-methylpyrimidine diphosphate + 2-(2-Carboxy-4-methylthiazol-5-yl)ethyl phosphate => Thiamin monophosphate. 4-Amino-5-hydroxymethyl-2-methylpyrimidine diphosphate + 2-(2-Carboxy-4-methylthiazol-5-yl)ethyl phosphate <=> Thiamin monophosphate + Diphosphate + CO2 (R10712, EC 2.5.1.3). Catalysed by thiamine-phosphate pyrophosphorylase: thiE (BSEPE_0121).
9) Thiamin monophosphate => Thiamin diphosphate. ATP + Thiamin monophosphate <=> ADP + Thiamin diphosphate (R00617, EC 2.7.4.16). Catalysed by thiamine-monophosphate kinase: thiL (BSEPE_0754).

Pantothenate biosynthesis, valine/L-aspartate => pantothenate (module M00119, partly present)
1) L-Valine <=> 3-Methyl-2-oxobutanoic acid. L-Valine + 2-Oxoglutarate <=> 3-Methyl-2-oxobutanoic acid + L-Glutamate (R01214, EC 2.6.1.42). Catalysed by branched-chain amino acid aminotransferase: ilvE (BSEPE_0849).
2) 3-Methyl-2-oxobutanoic acid => 2-Dehydropantoate. 5,10-Methylenetetrahydrofolate + 3-Methyl-2-oxobutanoic acid + H2O <=> Tetrahydrofolate + 2-Dehydropantoate (R01226, EC 2.1.2.11). Catalysed by 3-methyl-2-oxobutanoate hydroxymethyltransferase: panB (BSEPE_0751).
3) 2-Dehydropantoate => (R)-Pantoate. Reaction R02472. No gene is listed for this step.
4) New starting compound: L-Aspartate => beta-Alanine. L-Aspartate <=> beta-Alanine + CO2 (R00489, EC 4.1.1.11). Catalysed by aspartate 1-decarboxylase: panD (BSEPE_1237).
5) (R)-Pantoate + beta-Alanine => Pantothenate. ATP + (R)-Pantoate + beta-Alanine <=> AMP + Diphosphate + Pantothenate (R02473, EC 6.3.2.1). Catalysed by pantoate--beta-alanine ligase: panC (BSEPE_0752).

Adenine ribonucleotide biosynthesis, IMP => ADP,ATP (module M00049, partly present)
1) IMP => N6-(1,2-Dicarboxyethyl)-AMP. GTP + IMP + L-Aspartate <=> GDP + Orthophosphate + N6-(1,2-Dicarboxyethyl)-AMP (R01135, EC 6.3.4.4). Catalysed by adenylosuccinate synthase: purA (BSEPE_0743).
2) N6-(1,2-Dicarboxyethyl)-AMP => AMP. N6-(1,2-Dicarboxyethyl)-AMP <=> Fumarate + AMP (R01083, EC 4.3.2.2). Catalysed by adenylosuccinate lyase: purB (BSEPE_1427).
3) AMP => ADP. ATP + AMP <=> 2 ADP (R00127, EC 2.7.4.3). Catalysed by adenylate kinase: adk (BSEPE_1472).
4) ADP => ATP. Reaction R00331. No gene is listed for this step.

Pyrimidine ribonucleotide biosynthesis, UMP => UDP/UTP,CDP/CTP (module M00052, partly present)
1) UMP <=> UDP. ATP + UMP <=> ADP + UDP (R00158, EC 2.7.4.22). Catalysed by uridylate kinase: pyrH (BSEPE_0383).
2) UDP <=> UTP. Reaction R00156. No gene is listed for this step.
3) UTP => CTP. ATP + UTP + Ammonia <=> ADP + Orthophosphate + CTP (R00571, EC 6.3.4.2). Catalysed by CTP synthase: pyrG (BSEPE_0491). Alternatively: ATP + UTP + L-Glutamine + H2O <=> ADP + Orthophosphate + CTP + L-Glutamate (R00573, EC 6.3.4.2). Catalysed by CTP synthase: pyrG.
4) CTP <=> CDP. Reaction R00570. No gene is listed for this step.

C1-unit interconversion, prokaryotes (module M00140, partly present)
1) Tetrahydrofolate => 5,10-Methylenetetrahydrofolate. 5,10-Methylenetetrahydrofolate + Glycine + H2O <=> Tetrahydrofolate + L-Serine (R00945, EC 2.1.2.1). Catalysed by glycine hydroxymethyltransferase: glyA (BSEPE_0832).
2) 5,10-Methylenetetrahydrofolate <=> 5,10-Methenyltetrahydrofolate. 5,10-Methylenetetrahydrofolate + NADP+ <=> 5,10-Methenyltetrahydrofolate + NADPH (R01220, EC 1.5.1.5). Catalysed by methylenetetrahydrofolate dehydrogenase (NADP+) / methenyltetrahydrofolate cyclohydrolase: folD (BSEPE_1227).
3) 5,10-Methenyltetrahydrofolate <=> 10-Formyltetrahydrofolate. 5,10-Methenyltetrahydrofolate + H2O <=> 10-Formyltetrahydrofolate + H+ (R01655, EC 3.5.4.9). Catalysed by methylenetetrahydrofolate dehydrogenase (NADP+) / methenyltetrahydrofolate cyclohydrolase: folD.
4) 10-Formyltetrahydrofolate => Tetrahydrofolate. Reaction R00943. No gene is listed for this step.

Further reactions
* Cobyrinate => Cob(II)yrinate a,c diamide. Cobyrinate + 2 L-Glutamine + 2 ATP + 2 H2O <=> Cob(II)yrinate a,c diamide + 2 L-Glutamate + 2 ADP + 2 Orthophosphate (R05815, EC 6.3.5.11). Catalysed by cobyrinic acid a,c-diamide synthase: dsrN (BSEPE_1249).
* Hydrogenobyrinate => Hydrogenobyrinate a,c diamide. Hydrogenobyrinate + 2 L-Glutamine + 2 ATP + 2 H2O <=> Hydrogenobyrinate a,c diamide + 2 Orthophosphate + 2 L-Glutamate + 2 ADP (R05224, EC 6.3.5.9). Catalysed by cobyrinic acid a,c-diamide synthase: dsrN.
* Demethylmenaquinol => Menaquinol. Demethylmenaquinol + S-Adenosyl-L-methionine <=> Menaquinol + S-Adenosyl-L-homocysteine (R09736, EC 2.1.1.163). Catalysed by demethylmenaquinone methyltransferase / 2-methoxy-6-polyprenyl-1,4-benzoquinol methylase: ubiE.
* Cob(II)yrinate a,c diamide => Adenosyl cobyrinate a,c diamide. 2 ATP + 2 Cob(II)yrinate a,c diamide + [Reduced NADPH---hemoprotein reductase] <=> 2 Triphosphate + 2 Adenosyl cobyrinate a,c diamide + [Oxidized NADPH---hemoprotein reductase] (R12184, EC 2.5.1.17). Catalysed by cob(I)alamin adenosyltransferase: cobO (BSEPE_0764).
* N1-(5-Phospho-alpha-D-ribosyl)-5,6-dimethylbenzimidazole => alpha-Ribazole. N1-(5-Phospho-alpha-D-ribosyl)-5,6-dimethylbenzimidazole + H2O <=> alpha-Ribazole + Orthophosphate (R04594, EC 3.1.3.73). Catalysed by alpha-ribazole phosphatase: gpmB (BSEPE_0207).
* Coproporphyrin III => Fe-coproporphyrin III. Fe-coproporphyrin III + 2 H+ <=> Coproporphyrin III + Fe2+ (R11329, EC 4.99.1.9). Catalysed by protoporphyrin/coproporphyrin ferrochelatase: hemH.
* D-Glucose 1-phosphate => UDP-glucose. UTP + D-Glucose 1-phosphate <=> Diphosphate + UDP-glucose (R00289, EC 2.7.7.9). Catalysed by UTP--glucose-1-phosphate uridylyltransferase: galU (BSEPE_1282).
* 8-Amino-7-(carboxyamino)nonanoate => Dethiobiotin. 8-Amino-7-(carboxyamino)nonanoate + ATP <=> Dethiobiotin + ADP + Orthophosphate (R12934, EC 6.3.3.3). Catalysed by dethiobiotin synthetase: bioD.
* L-Glutamate => gamma-L-Glutamyl-L-cysteine. ATP + L-Glutamate + L-Cysteine <=> ADP + Orthophosphate + gamma-L-Glutamyl-L-cysteine (R00894, EC 6.3.2.2). Catalysed by glutamate---cysteine ligase: gshA (BSEPE_1402).
* Heme => Heme O. Heme + H2O + trans,trans-Farnesyl diphosphate <=> Heme O + Diphosphate (R07411, EC 2.5.1.141). Catalysed by heme o synthase: cyoE (BSEPE_0039).
* Heme O => Heme A. Heme O + H2O + 2 Acceptor <=> Heme A + 2 Reduced acceptor (R07412, EC 1.17.99.9). Catalysed by heme a synthase: cox15 (BSEPE_0041).
* GTP => 7,8-Dihydroneopterin 3'-triphosphate. GTP + H2O <=> 7,8-Dihydroneopterin 3'-triphosphate + Formate (R00424, EC 3.5.4.16). Catalysed by GTP cyclohydrolase IB: BSEPE_1181.
* 7,8-Dihydroneopterin 3'-triphosphate => 6-Pyruvoyltetrahydropterin. 7,8-Dihydroneopterin 3'-triphosphate <=> 6-Pyruvoyltetrahydropterin + Triphosphate (R04286, EC 4.2.3.12). Catalysed by 6-pyruvoyltetrahydropterin/6-carboxytetrahydropterin synthase: queD (BSEPE_1182).
* 4-Methyl-5-(2-phosphooxyethyl)thiazole + 4-Amino-5-hydroxymethyl-2-methylpyrimidine diphosphate => Thiamin monophosphate. 4-Amino-5-hydroxymethyl-2-methylpyrimidine diphosphate + 4-Methyl-5-(2-phosphooxyethyl)thiazole <=> Diphosphate + Thiamin monophosphate (R03223, EC 2.5.1.3). Catalysed by thiamine-phosphate pyrophosphorylase: thiE.
* NAD+ => NADP+. ATP + NAD+ <=> ADP + NADP+ (R00104, EC 2.7.1.23). Catalysed by NAD+ kinase: ppnK (BSEPE_1474).
* Dihydrofolate <=> Folate. Dihydrofolate + NAD+ <=> Folate + NADH + H+ (R02235, EC 1.5.1.3). Catalysed by dihydrofolate reductase: folA.
* Folate => Tetrahydrofolate. Tetrahydrofolate + 2 NAD+ <=> Folate + 2 NADH + 2 H+ (R00937, EC 1.5.1.3). Catalysed by dihydrofolate reductase: folA.
* Tetrahydrofolate <=> THF-L-glutamate. ATP + Tetrahydrofolate + L-Glutamate <=> ADP + Orthophosphate + THF-L-glutamate (R00942, EC 6.3.2.17). Catalysed by dihydrofolate synthase / folylpolyglutamate synthase: folC.
* Folate => Tetrahydrofolate. Tetrahydrofolate + 2 NADP+ <=> Folate + 2 NADPH + 2 H+ (R00940, EC 1.5.1.3). Catalysed by dihydrofolate reductase: folA.
* Dihydrofolate <=> Folate. Dihydrofolate + NADP+ <=> Folate + NADPH + H+ (R02236, EC 1.5.1.3). Catalysed by dihydrofolate reductase: folA.
* 4-Amino-5-hydroxymethyl-2-methylpyrimidine => 4-Amino-2-methyl-5-(phosphooxymethyl)pyrimidine. ATP + 4-Amino-5-hydroxymethyl-2-methylpyrimidine <=> ADP + 4-Amino-2-methyl-5-(phosphooxymethyl)pyrimidine (R03471, EC 2.7.1.49). Catalysed by hydroxymethylpyrimidine/phosphomethylpyrimidine kinase: thiD.
* Enzyme N6-(dihydrolipoyl)lysine <=> Enzyme N6-(lipoyl)lysine. Enzyme N6-(dihydrolipoyl)lysine + NAD+ <=> Enzyme N6-(lipoyl)lysine + NADH + H+ (R07618, EC 1.8.1.4). Catalysed by dihydrolipoyl dehydrogenase: pdhD (BSEPE_0168).
* L-Methionine => S-Adenosyl-L-methionine. Orthophosphate + Diphosphate + S-Adenosyl-L-methionine <=> ATP + L-Methionine + H2O (R00177, EC 2.5.1.6). Catalysed by S-adenosylmethionine synthetase: metK (BSEPE_1086).
* Cob(I)alamin => Cobamide coenzyme. ATP + Cob(I)alamin <=> Triphosphate + Cobamide coenzyme (R01492, EC 2.5.1.17). Catalysed by cob(I)alamin adenosyltransferase: cobO.
* Biopterin => Tetrahydrobiopterin. Tetrahydrobiopterin + 2 NADP+ <=> Biopterin + 2 NADPH + 2 H+ (R01812, EC 1.5.1.33). Catalysed by pteridine reductase: BSEPE_0556.
* L-Cysteine => [Enzyme]-S-sulfanylcysteine. [Enzyme]-cysteine + L-Cysteine <=> [Enzyme]-S-sulfanylcysteine + L-Alanine (R07460, EC 2.8.1.7). Catalysed by cysteine desulfurase: iscS (BSEPE_0924).
* Biopterin => 7,8-Dihydrobiopterin. 7,8-Dihydrobiopterin + NADP+ <=> Biopterin + NADPH + H+ (R12644, EC 1.5.1.33). Catalysed by pteridine reductase: BSEPE_0556.
* 7,8-Dihydrobiopterin => Tetrahydrobiopterin. Tetrahydrobiopterin + NADP+ <=> 7,8-Dihydrobiopterin + NADPH + H+ (R11765, EC 1.5.1.3, 1.5.1.33). Catalysed by dihydrofolate reductase: folA; pteridine reductase: BSEPE_0556.
* THF-polyglutamate <=> THF-polyglutamate. ATP + THF-polyglutamate(n) + L-Glutamate <=> ADP + Orthophosphate + THF-polyglutamate(n+1) (R04241, EC 6.3.2.17). Catalysed by dihydrofolate synthase / folylpolyglutamate synthase: folC.

Modules complete in this genome
* NAD biosynthesis, aspartate => quinolinate => NAD (M00115)
* Coenzyme A biosynthesis, pantothenate => CoA (M00120)
* Heme biosynthesis, plants and bacteria, glutamate => heme (M00121)
* Biotin biosynthesis, pimeloyl-ACP/CoA => biotin (M00123)
* Pimeloyl-ACP biosynthesis, BioC-BioH pathway, malonyl-ACP => pimeloyl-ACP (M00572)
* Siroheme biosynthesis, glutamyl-tRNA => siroheme (M00846)
* Lipoic acid biosynthesis, plants and bacteria, octanoyl-ACP => dihydrolipoyl-E2/H (M00881)
* Molybdenum cofactor biosynthesis, GTP => molybdenum cofactor (M00880)
